NT5048 (franciscozorrilla/melanie_screen_GEMs): Starch and sucrose metabolism
Organism: an organism or community that the file does not name
4 reactions and 6 genes.
The model file names no subsystems; reactions are grouped by the subsystem or pathway that their identifiers have in BiGG, VMH, KEGG or MetaCyc, so a group may be only a fragment of its pathway.

reaction | equation | compartment | EC | gene rule | PMID
BGLA: Beta-glucosidase | H2O + Cellobiose → 2 D-Glucose | cytosol | 3.2.1.74 | NZ_CP070062_1_1346 or NZ_CP070062_1_1596 | -
MAL6PG: Maltose 6  phosphate glucosidase | H2O + Maltose 6'-phosphate → D-Glucose 6-phosphate + D-Glucose | cytosol | 3.2.1.122 | - | -
MALT: Alpha glucosidase | H2O + Maltose → 2 D-Glucose | cytosol | 3.2.1.20 | NZ_CP070062_1_1656 or NZ_CP070062_1_1759 or NZ_CP070062_1_748 | -
MPL: Maltose phosphorylase | Maltose + Phosphate → D-Glucose + Beta D Glucose 1 phosphate | cytosol | 2.4.1.8 | NZ_CP070062_1_2491 | -